Bacillus subtilis subsp. subtilis str. 168_GCF_000009045.1.seed (wupeng1998/PEAR): Lysine biosynthesis
Organism: Bacillus subtilis subsp. subtilis str. 168
12 reactions and 9 genes.
The model file names no subsystems; reactions are grouped by the subsystem or pathway that their identifiers have in BiGG, VMH, KEGG or MetaCyc, so a group may be only a fragment of its pathway.

- 2-Oxoglutarate + N-acetyl-LL-2,6-diaminopimelate <-> L-Glutamate + L-2-Acetamido-6-oxopimelate in the cytosol. Acetyl-L,L-diaminopimelate aminotransferase (EC 2.6.1.-), encoded by dapX [NP_389283.2].
- H2O + N-acetyl-LL-2,6-diaminopimelate <-> Acetate + LL-2,6-Diaminopimelate in the cytosol. N6-Acetyl-LL-2,6-diaminoheptanedioate amidohydrolase (EC 3.5.1.47), encoded by dapI [NP_389302.1].
- LL-2,6-Diaminopimelate <-> meso-2,6-Diaminopimelate in the cytosol. LL-2,6-Diaminoheptanedioate 2-epimerase (EC 5.1.1.7), encoded by dapF [NP_391097.1].
- ATP + meso-2,6-Diaminopimelate + UDP-N-acetylmuramoyl-L-alanyl-D-glutamate -> ADP + Phosphate + H+ + UDP-N-acetylmuramoyl-L-alanyl-D-gamma-glutamyl-meso-2-6-diaminopimelate in the cytosol. UDP-N-acetylmuramoyl-L-alanyl-D-glutamate:(L)-meso-2,6-diaminoheptanedioate gamma-ligase (ADP-forming) (EC 6.3.2.13), encoded by murE [NP_389401.1].
- ATP + Ala-Ala + UDP-N-acetylmuramoyl-L-alanyl-D-gamma-glutamyl-meso-2-6-diaminopimelate -> ADP + Phosphate + H+ + UDP-N-acetylmuramoyl-L-alanyl-D-glutamyl-6-carboxy-L-lysyl-D-alanyl- D-alanine in the cytosol. UDP-N-acetylmuramoyl-L-alanyl-D-glutamyl-meso-2,6-diaminoheptanedioate:D-alanyl-D-alanine ligase(ADP-forming) (EC 6.3.2.10, 6.3.2.15), encoded by murF [NP_388338.1].
- H+ + meso-2,6-Diaminopimelate -> CO2 + L-Lysine in the cytosol. meso-2,6-diaminoheptanedioate carboxy-lyase (L-lysine-forming) (EC 4.1.1.20), encoded by lysA [NP_390219.1].
- Pyruvate + L-Aspartate4-semialdehyde <-> H2O + H+ + (2S,4S)-4-Hydroxy-2,3,4,5-tetrahydrodipicolinate in the cytosol. L-aspartate-4-semialdehyde hydro-lyase [adding pyruvate and cyclizing; (2S,4S)-4-hydroxy-2,3,4,5-tetrahydrodipicolinate-forming] (EC 4.3.3.7), encoded by dapA [NP_389559.1].
- H2O + NADP + tetrahydrodipicolinate <-> NADPH + H+ + (2S,4S)-4-Hydroxy-2,3,4,5-tetrahydrodipicolinate in the cytosol. 2,3,4,5-tetrahydrodipicolinate:NADP+ 4-oxidoreductase, encoded by dapB [NP_390130.1].
- H2O + NAD + tetrahydrodipicolinate <-> NADH + H+ + (2S,4S)-4-Hydroxy-2,3,4,5-tetrahydrodipicolinate in the cytosol. 2,3,4,5-tetrahydrodipicolinate:NAD+ 4-oxidoreductase (EC 1.17.1.8), encoded by dapB [NP_390130.1].
- L-2-Amino-6-oxopimelate -> H2O + H+ + tetrahydrodipicolinate in the cytosol. rxn03012 (EC 3.5.99.-), no gene assigned.
- H2O + Acetyl-CoA + tetrahydrodipicolinate -> CoA + L-2-Acetamido-6-oxopimelate in the cytosol. Acetyl-CoA:L-2,3,4,5-tetrahydrodipicolinate N2-acetyltransferase (EC 2.3.1.89), encoded by dapH [NP_389301.2].
- NADP + tetrahydrodipicolinate <-> NADPH + H+ + Dihydrodipicolinate in the cytosol. 2,3,4,5-Tetrahydrodipicolinate:NADP+ oxidoreductase (EC 1.3.1.26), encoded by dapB [NP_390130.1].

Genes: dapX, dapH, dapF, dapI, murE, lysA, murF, dapB, dapA